Pathway: Phenylalanine, tyrosine and tryptophan biosynthesis - Acinetobacter sp. C26M
KEGG pathway accz00400
Organism: Acinetobacter sp. C26M
Derived from the reference map by orthology, which does not show that the pathway is active here.
Only part of this genome's gene assignments is listed here.
Class: Metabolism > Amino acid metabolism

Reactions
  2-Dehydro-3-deoxy-D-arabino-heptonate 7-phosphate => 3-Dehydroquinate. 2-Dehydro-3-deoxy-D-arabino-heptonate 7-phosphate <=> 3-Dehydroquinate + Orthophosphate (R03083, EC 4.2.3.4). Catalysed by 3-dehydroquinate synthase: aroB (NDN11_01440).
  Chorismate => Anthranilate. Chorismate + Ammonia <=> Anthranilate + Pyruvate + H2O (R00985, EC 4.1.3.27). Catalysed by anthranilate synthase component I: trpE (NDN11_16675).
  Chorismate => Anthranilate. Chorismate + L-Glutamine <=> Anthranilate + Pyruvate + L-Glutamate (R00986, EC 4.1.3.27). Catalysed by anthranilate synthase component I: trpE.
  Phenylpyruvate <=> L-Phenylalanine. L-Phenylalanine + 2-Oxoglutarate <=> Phenylpyruvate + L-Glutamate (R00694, EC 2.6.1.9). Catalysed by histidinol-phosphate aminotransferase: hisC (NDN11_03370).
  3-(4-Hydroxyphenyl)pyruvate <=> L-Tyrosine. L-Tyrosine + 2-Oxoglutarate <=> 3-(4-Hydroxyphenyl)pyruvate + L-Glutamate (R00734, EC 2.6.1.9). Catalysed by histidinol-phosphate aminotransferase: hisC.
